Model Exported from COBRA Toolbox (emilpaulitz/PCM): Carotenoid metabolism
Organism: Arabidopsis thaliana
27 reactions and 13 genes.

reaction | equation | compartment | EC | gene rule | PMID
prephytoene diphosphate:geranylgeranyl-diphosphate geranylgeranyltransferase; 2.5.2.32 | Prephytoene diphosphate -> Diphosphate, Pyrophosphate + all-trans-Phytoene | chloroplast | 2.5.1.32 | EPI10_011709 or EPI10_013022 or EPI10_019045 | -
prephytoene diphosphate:geranylgeranyl-diphosphate geranylgeranyltransferase; 2.5.2.32 | Prephytoene diphosphate <-> Diphosphate, Pyrophosphate + 15-cis-Phytoene | chloroplast | 2.5.1.32 | PSY [AT5G17230] | -
15-cis-phytoene:plastoquinone oxidoreductase | 15-cis-Phytoene + 2 Plastoquinone-9 -> 2 Plastoquinol-9 + 9,15,9'-tricis-zeta-Carotene | chloroplast | 1.3.5.5 | lcl_SMMG02000003.1_prot_KAA3480317.1_1713 | -
9,15,9'-tricis-zeta-carotene cis-trans-isomerase | 9,15,9'-tricis-zeta-Carotene <-> 9,9'-dicis-zeta-Carotene | chloroplast | 5.2.1.12 | Z-ISO [At1g10830] | -
9,9'-dicis-zeta-carotene:quinone oxidoreductase | Quinone + 9,9'-dicis-zeta-Carotene <-> Hydroquinone + 7,9,9'-tricis-Neurosporene | chloroplast | 1.3.5.6 | EPI10_023268 or lcl_SMMG02000005.1_prot_KAA3472836.1_3399 or lcl_SMMG02000005.1_prot_KAA3472837.1_3398 | -
7,9,9'-tricis-neurosporene:quinone oxidoreductase | Quinone + 7,9,9'-tricis-Neurosporene <-> Hydroquinone + 7,9,7',9'-tetracis-Lycopene | chloroplast | 1.3.5.6 | EPI10_023268 or lcl_SMMG02000005.1_prot_KAA3472836.1_3399 or lcl_SMMG02000005.1_prot_KAA3472837.1_3398 | -
15-cis-phytoene:plastoquinone oxidoreductase | 15-cis-Phytoene + Plastoquinone-9 -> Plastoquinol-9 + 15,9'-dicis-Phytofluene | chloroplast | 1.3.5.5 | lcl_SMMG02000003.1_prot_KAA3480317.1_1713 | -
15,9'-dicis-phytofluene:plastoquinone oxidoreductase | Plastoquinone-9 + 15,9'-dicis-Phytofluene -> Plastoquinol-9 + 9,15,9'-tricis-zeta-Carotene | chloroplast | 1.3.5.5 | lcl_SMMG02000003.1_prot_KAA3480317.1_1713 | -
15-cis-phytoene:plastoquinone oxidoreductase | NAD+ + all-trans-Phytoene -> NADH + H+, proton + all-trans-Phytofluene | chloroplast | 1.3.5.5 | lcl_SMMG02000003.1_prot_KAA3480317.1_1713 | -
zeta-Carotene, hydrogen-donor:oxygen oxidoreductase | NADH + O2, oxygen + H+, proton + all-trans-zeta-Carotene -> 2 H2O, water + NAD+ + all-trans-Neurosporene | chloroplast | 1.3.5.6, 1.3.99.30 | lcl_SMMG02000005.1_prot_KAA3472836.1_3399 or lcl_SMMG02000005.1_prot_KAA3472837.1_3398 | -
alpha-carotene,[reduced NADPH---hemoprotein reductase]:oxygen oxidoreductase (3-hydroxylating) | O2, oxygen + H+, proton + [Reduced NADPH---hemoprotein reductase] + alpha-Carotene <-> H2O, water + [Oxidized NADPH---hemoprotein reductase] + alpha-Cryptoxanthin | chloroplast | 1.14.14.158 | - | -
alpha-cryptoxanthin,reduced ferredoxin [iron-sulfur] cluster:oxygen 3-oxidoreductase | O2, oxygen + 2 H+, proton + 2 Reduced ferredoxin + alpha-Cryptoxanthin <-> H2O, water + 2 Oxidized ferredoxin + Lutein | chloroplast | 1.14.15.24 | - | -
rxn04770 | O2, oxygen + 2 alpha-Zeacarotene <-> 2 H2O, water + 2 delta-Carotene | chloroplast | - | - | -
carotenoid beta-end group lyase (decyclizing); 5.5.1.19 | delta-Carotene -> alpha-Carotene | chloroplast | 5.5.1.19 | lcl_SMMG02000013.1_prot_KAA3454185.1_1442 | -
carotenoid psi-end group lyase (decyclizing); 5.5.1.18 | delta-Carotene <-> epsilon-Carotene | chloroplast | 5.5.1.18 | LUT2 [AT5G57030] | -
cytochrome P-450 reductase | NADPH + [Oxidized NADPH---hemoprotein reductase] <-> NADP+ + [Reduced NADPH---hemoprotein reductase] | chloroplast | 1.6.2.4 | - | -
Neurosporene, hydrogen-donor:oxygen oxidoreductase | NADH + O2, oxygen + H+, proton + all-trans-Neurosporene -> 2 H2O, water + NAD+ + Lycopene | chloroplast | 1.3.5.6, 1.3.99.30 | lcl_SMMG02000005.1_prot_KAA3472836.1_3399 or lcl_SMMG02000005.1_prot_KAA3472837.1_3398 | -
carotenoid beta-end group lyase (decyclizing) | Lycopene -> gamma-carotene | chloroplast | 5.5.1.19 | lcl_SMMG02000013.1_prot_KAA3454185.1_1442 | -
carotenoid beta-end group lyase (decyclizing) | gamma-carotene -> beta-Carotene | chloroplast | 5.5.1.19 | lcl_SMMG02000013.1_prot_KAA3454185.1_1442 | -
beta-carotene,reduced ferredoxin [iron-sulfur] cluster:oxygen 3-oxidoreductase | 2 O2, oxygen + 4 H+, proton + 4 Reduced ferredoxin + beta-Carotene -> 2 H2O, water + 4 Oxidized ferredoxin + Zeaxanthin | chloroplast | 1.14.15.24 | - | -
zeaxanthin,NADH:oxygen oxidoreductase | O2, oxygen + 2 H+, proton + 2 Reduced ferredoxin + Zeaxanthin -> H2O, water + 2 Oxidized ferredoxin + Antheraxanthin | chloroplast | 1.14.15.21 | - | -
zeaxanthin,NADH:oxygen oxidoreductase | O2, oxygen + 2 H+, proton + 2 Reduced ferredoxin + Antheraxanthin -> H2O, water + 2 Oxidized ferredoxin + Violaxanthin | chloroplast | 1.14.15.21 | - | -
carotenoid psi-end group lyase (decyclizing); 5.5.1.18 | Lycopene -> delta-Carotene | chloroplast | 5.5.1.18 | EPI10_012545 | -
carotenoid psi-end group lyase (decyclizing); 5.5.1.18 | all-trans-Neurosporene <-> alpha-Zeacarotene | chloroplast | 5.5.1.18 | LUT2 [AT5G57030] | -
carotenoid beta-end group lyase (decyclizing); 5.5.1.19 | all-trans-Neurosporene <-> beta-Zeacarotene | chloroplast | 5.5.1.19 | LYC [AT3G10230] | -
carotenoid beta-end group lyase (decyclizing); 5.5.1.19 | beta-Zeacarotene <-> 7,8-Dihydro-beta-carotene | chloroplast | 5.5.1.19 | LYC [AT3G10230] | -
15-cis-phytoene:acceptor oxidoreductase | NAD+ + all-trans-Phytofluene -> NADH + H+, proton + all-trans-zeta-Carotene | chloroplast | 1.3.5.5, 1.3.99.30 | lcl_SMMG02000003.1_prot_KAA3480317.1_1713 | -

Genes: lcl_SMMG02000013.1_prot_KAA3454185.1_1442, lcl_SMMG02000003.1_prot_KAA3480317.1_1713, lcl_SMMG02000005.1_prot_KAA3472836.1_3399, lcl_SMMG02000005.1_prot_KAA3472837.1_3398, EPI10_023268, EPI10_012545, EPI10_011709, EPI10_013022, EPI10_019045, LUT2, LYC, Z-ISO, PSY